# Cardiolipin Biosynthesis CL(18:1(9Z)/18:1(11Z)/20:4(5Z,8Z,11Z,14Z)/18:1(11Z)) (SMP0029004, PW029881)

Organism: Homo sapiens
Category: Metabolic

## Summary
Cardiolipin (CL) is an important component of the inner mitochondrial membrane where it constitutes about 20% of the total lipid composition. It is essential for the optimal function of numerous enzymes that are involved in mitochondrial energy metabolism. (Wikipedia) Cardiolipin biosynthesis occurs mainly in the mitochondria, but there also exists an alternative synthesis route for CDP-diacylglycerol that takes place in the endoplasmic reticulum. This second route may supplement this pathway. All membrane-localized enzymes are coloured dark green in the image. First, dihydroxyacetone phosphate (or glycerone phosphate) from glycolysis is used by the cytosolic enzyme glycerol-3-phosphate dehydrogenase [NAD(+)] to synthesize sn-glycerol 3-phosphate. Second, the mitochondrial outer membrane enzyme glycerol-3-phosphate acyltransferase esterifies an acyl-group to the sn-1 position of sn-glycerol 3-phosphate to form 1-acyl-sn-glycerol 3-phosphate (lysophosphatidic acid or LPA). Third, the enzyme 1-acyl-sn-glycerol-3-phosphate acyltransferase converts LPA into phosphatidic acid (PA or 1,2-diacyl-sn-glycerol 3-phosphate) by esterifying an acyl-group to the sn-2 position of the glycerol backbone. PA is then transferred to the inner mitochondrial membrane to continue cardiolipin synthesis. Fourth, magnesium-dependent phosphatidate cytidylyltransferase catalyzes the conversion of PA into CDP-diacylglycerol. Fifth, CDP-diacylglycerol--glycerol-3-phosphate 3-phosphatidyltransferase synthesizes phosphatidylglycerophosphate (PGP). Sixth, phosphatidylglycerophosphatase and protein-tyrosine phosphatase dephosphorylates PGP to form phosphatidylglycerol (PG). Last, cardiolipin synthase catalyzes the synthesis of cardiolipin by transferring a phosphatidyl group from a second CDP-diacylglycerol to PG. It requires a divalent metal cation cofactor.

## Proteins
Phosphatidate cytidylyltransferase 2 (CDS2, O95674); Cardiolipin synthase (CRLS1, Q9UJA2); CDP-diacylglycerol--glycerol-3-phosphate 3-phosphatidyltransferase, mitochondrial (PGS1, Q32NB8); Glycerol-3-phosphate acyltransferase 1, mitochondrial (GPAM, Q9HCL2); Glycerol-3-phosphate dehydrogenase [NAD(+)], cytoplasmic (GPD1, P21695); Phosphatidylglycerophosphatase and protein-tyrosine phosphatase 1 (PTPMT1, Q8WUK0); 1-acyl-sn-glycerol-3-phosphate acyltransferase epsilon (AGPAT5, Q9NUQ2)

## Metabolites
CDP-DG(18:1(9Z)/18:1(11Z)); CDP-DG(20:4(5Z,8Z,11Z,14Z)/18:1(11Z)); CL(18:1(9Z)/18:1(11Z)/20:4(5Z,8Z,11Z,14Z)/18:1(11Z)); Coenzyme A; Cytidine monophosphate; Cytidine triphosphate; Dihydroxyacetone phosphate; Glycerol 3-phosphate; Hydrogen Ion; LPA(18:1(9Z)/0:0); NAD; NADH; Oleoyl-CoA; PA(18:1(9Z)/18:1(11Z)); PG(18:1(9Z)/18:1(11Z)); PGP(18:1(9Z)/18:1(11Z)); Phosphate; Pyrophosphate; Water; cis-Vaccenoyl-CoA

## Reactions and transport
1. NADH + Dihydroxyacetone phosphate + Hydrogen Ion => NAD + Glycerol 3-phosphate; catalyst: Glycerol-3-phosphate dehydrogenase [NAD(+)], cytoplasmic (GPD1)
2. Oleoyl-CoA + Glycerol 3-phosphate => Coenzyme A + LPA(18:1(9Z)/0:0); catalyst: Glycerol-3-phosphate acyltransferase 1, mitochondrial (GPAM)
3. LPA(18:1(9Z)/0:0) + cis-Vaccenoyl-CoA => Coenzyme A + PA(18:1(9Z)/18:1(11Z)); catalyst: 1-acyl-sn-glycerol-3-phosphate acyltransferase epsilon (AGPAT5)
4. Cytidine triphosphate + PA(18:1(9Z)/18:1(11Z)) => CDP-DG(18:1(9Z)/18:1(11Z)) + Pyrophosphate; catalyst: Phosphatidate cytidylyltransferase 2 (CDS2); EC 2.7.7.41
5. CDP-DG(18:1(9Z)/18:1(11Z)) + Glycerol 3-phosphate => Cytidine monophosphate + PGP(18:1(9Z)/18:1(11Z)); catalyst: CDP-diacylglycerol--glycerol-3-phosphate 3-phosphatidyltransferase, mitochondrial (PGS1); EC 2.7.8.5
6. Water + PGP(18:1(9Z)/18:1(11Z)) => PG(18:1(9Z)/18:1(11Z)) + Phosphate; catalyst: Phosphatidylglycerophosphatase and protein-tyrosine phosphatase 1 (PTPMT1)
7. CDP-DG(20:4(5Z,8Z,11Z,14Z)/18:1(11Z)) + PG(18:1(9Z)/18:1(11Z)) => Cytidine monophosphate + CL(18:1(9Z)/18:1(11Z)/20:4(5Z,8Z,11Z,14Z)/18:1(11Z)); catalyst: Cardiolipin synthase (CRLS1)

## Linked pathways
Glycolysis via Dihydroxyacetone phosphate

## References
PMID 16678169, PMID 21173190, PMID 22409430, PMID 18238778, PMID 16460752, PMID 24549054, PMID 7772607, PMID 14702039, PMID 17974005